Exchange and demand reactions in an organism or community that the file does not name
Subsystem of HOT1A3_DRAM_genome_annotated_KO_2023_05_03_10_00_30_gapfill_model_SEED_model (wosnat/HOT1A3-model), a genome-scale metabolic model of an organism or community that the file does not name. It holds 58 reactions.

Boundary reactions, extracellular_0, both ways: H2O; Mg; fe3; O2; Methanol; CO2; Enterobactin; Fe-enterochlin; L-Glutamate; H+; Niacin; Glycine; BIOT; Folate; L-Leucine; L-Threonine; L-Methionine; Heme; L-Aspartate; L-Glutamine; L-Serine; L-Tyrosine; L-Lysine; L-Phenylalanine; Thiamin; Putrescine; Pyridoxal; L-Cysteine; L-Asparagine; L-Isoleucine; L-Alanine; L-Tryptophan; PAN; Cbl; Spermidine; L-Valine; L-Histidine; S-Adenosyl-L-methionine; Riboflavin; L-Arginine; L-Proline; Acetate; D-Glucose; Cl-; Ca2+; GTP; Mn2+; Cu2+; 1,2-Diacyl-sn-glycerol dioctadecanoyl; K+; Zn2+; Cytidine; Na+; Thymidine; TTP; Co2+.
Boundary reactions, cytosol_0, both ways: S-Adenosyl-4-methylthio-2-oxobutanoate; Biomass.